A KEGG organism pathway
Organism: Leptolyngbya sp. BL0902 (Prokaryotes > Bacteria > Cyanobacteriota > Leptolyngbya)
Projected from a reference pathway through KEGG orthologs, so not all of it need apply to this organism.
Only part of this genome's gene assignments is listed here.

[Reactions]
- D-Alanine => D-Alanyl-D-alanine. ATP + 2 D-Alanine <=> ADP + Orthophosphate + D-Alanyl-D-alanine (R01150, EC 6.3.2.4). Catalysed by D-alanine-D-alanine ligase: GFS31_22350.
- D-Glutamine => D-Glutamate. D-Glutamine + H2O <=> D-Glutamate + Ammonia (R01579, EC 3.5.1.2). Catalysed by glutaminase: GFS31_28020.

The pathway described above: D-Amino acid metabolism - Leptolyngbya sp. BL0902
KEGG pathway lepb00470
Class: Metabolism > Metabolism of other amino acids
